One subsystem of rc_C_griseus (natJimenez/eukaryo_methods), a genome-scale metabolic model of an organism or community that the file does not name: 5 reactions and 11 genes.
The model file names no subsystems; reactions are grouped by the subsystem or pathway that their identifiers have in BiGG, VMH, KEGG or MetaCyc, so a group may be only a fragment of its pathway.

- 2,5-diamino-6-(5-phospho-D-ribitylamino)pyrimidin-4(3H)-one + H+ + H2O -> ammonium + 5-amino-6-(5-phospho-D-ribitylamino)uracil in the system. 2,5-diamino-6-ribitylamino-4(3H)-pyrimidinone 5'-phosphate deaminase (EC 3.5.4.26), encoded by EGW09317.1. PMID 11889103, 16730025.
- FAD + H2O <-> AMP + FMN + 2 H+ in the system. FAD-PYROPHOSPHATASE-RXN (EC 3.6.1.18), encoded by EGW04715.1 or EGW04714.1.
- ATP + FMN + H+ -> FAD + diphosphate in the system. FAD synthetase;FMN adenylyltransferase (EC 2.7.7.2), encoded by EGV98100.1 or EGW05199.1.
- FMN + H2O -> phosphate + riboflavin in the system. FMN phosphatase (EC 3.1.3.102), encoded by EGV96162.1 or EGW04903.1 or EGW02416.1 or EGW03942.1 or EGW05652.1 or EGW07326.1.
- ATP + riboflavin -> ADP + FMN + H+ in the system. riboflavin kinase (EC 2.7.1.26), encoded by EGW05199.1.

Subsystem: Riboflavin metabolism